SRR9206317.asm1 (Gibbons-Lab/2021_microbiome_course_data): Galactose metabolism
Organism: an organism or community that the file does not name
4 reactions and 3 genes.
The model file names no subsystems; reactions are grouped by the subsystem or pathway that their identifiers have in BiGG, VMH, KEGG or MetaCyc, so a group may be only a fragment of its pathway.

1. CT6PT
   CTP + D-Tagatose 6-phosphate -> CDP + H+ + D-Tagatose 1,6-biphosphate  (cytosol)
   Genes: k141_0_85

2. Aldose 1-epimerase (galactose) (GALM2), EC 5.1.3.3
   Beta D-Galactose -> D-Galactose  (cytosol)
   Genes: k141_31_22

3. Raffinose galactohydrolase (RAFGH), EC 3.2.1.22
   H2O + Raffinose -> D-Galactose + Sucrose  (cytosol)
   Genes: k141_38_232

4. UT6PT
   D-Tagatose 6-phosphate + UTP -> H+ + D-Tagatose 1,6-biphosphate + UDP  (cytosol)
   Genes: k141_0_85